Purine metabolism in Levilactobacillus brevis
Subsystem of Lactobacillus brevis strain BDGP6 (Tjmoutinho/Lactobacillus), a genome-scale metabolic model of Levilactobacillus brevis. It holds 55 reactions and 36 genes.
The model file names no subsystems; reactions are grouped by the subsystem or pathway that their identifiers have in BiGG, VMH, KEGG or MetaCyc, so a group may be only a fragment of its pathway.

- H2O + ATP → ADP + Phosphate + H+ in the cytosol. ATP phosphohydrolase (protein-secreting) (EC 3.6.1.15, 3.6.1.3, 3.6.1.5), encoded by 1580_._171_._peg_._1293 or 1580_._171_._peg_._2518.
- H2O + cAMP ⇌ AMP + H+ in the cytosol. Adenosine 3',5'-phosphate 5'-nucleotidohydrolase (EC 3.1.4.17, 3.1.4.53), encoded by 1580_._171_._peg_._2167.
- H2O + Guanosine 3',5'-bis(diphosphate) → PPi + GDP in the cytosol. guanosine-3',5'-bis(diphosphate) 3'-diphosphohydrolase (EC 3.1.7.2), encoded by 1580_._171_._peg_._363.
- ATP + AMP + H+ ⇌ 2 ADP in the cytosol. ATP:AMP phosphotransferase (EC 2.7.4.3), encoded by 1580_._171_._peg_._2688.
- 5-Hydroxy-2-oxo-4-ureido-2,5-dihydro-1H-imidazole-5-carboxylate → CO2 + (R)-Allantoin in the cytosol. rxn04457, no gene assigned.
- H2O + cGMP ⇌ H+ + GMP in the cytosol. Guanosine 3',5'-cyclic phosphate 5'-nucleotidohydrolase (EC 3.1.4.17, 3.1.4.35), encoded by 1580_._171_._peg_._2167.
- NADPH + 2 H+ + GMP → NADP + NH3 + IMP in the cytosol. inosine-5'-phosphate:NADP+ oxidoreductase (aminating) (EC 1.6.6.8, 1.7.1.7), encoded by 1580_._171_._peg_._1537.
- GTP + L-Aspartate + IMP → Phosphate + GDP + 2 H+ + Adenylosuccinate in the cytosol. IMP:L-aspartate ligase (GDP-forming) (EC 6.3.4.4), encoded by 1580_._171_._peg_._1536.
- Adenylosuccinate ⇌ AMP + Fumarate in the cytosol. N6-(1,2-dicarboxyethyl)AMP AMP-lyase (fumarate-forming) (EC 4.3.2.2), encoded by 1580_._171_._peg_._1535 or 1580_._171_._peg_._1535.
- SAICAR ⇌ H+ + Fumarate + AICAR in the cytosol. 1-(5'-Phosphoribosyl)-5-amino-4-(N-succinocarboxamide)-imidazole AMP-lyase (EC 4.3.2.2), encoded by 1580_._171_._peg_._1535 or 1580_._171_._peg_._1535.
- H2O + IMP → Phosphate + Inosine in the cytosol. Inosine 5'-monophosphate phosphohydrolase (EC 3.1.3.5, 3.1.3.99), encoded by 1580_._171_._peg_._1753.
- Phosphate + Inosine ⇌ HYXN + Ribose 1-phosphate in the cytosol. inosine:phosphate alpha-D-ribosyltransferase (EC 2.4.2.1, 2.4.2.15), encoded by 1580_._171_._peg_._2777.
- PRPP + HYXN → PPi + H+ + IMP in the cytosol. IMP:diphosphate phospho-D-ribosyltransferase (EC 2.4.2.8), encoded by 1580_._171_._peg_._1198.
- H2O + NAD + IMP ⇌ NADH + H+ + XMP in the cytosol. IMP:NAD+ oxidoreductase (EC 1.1.1.205), encoded by 1580_._171_._peg_._2176.
- H2O + XMP → Phosphate + Xanthosine in the cytosol. Xanthosine 5'-phosphate phosphohydrolase (EC 3.1.3.5), encoded by 1580_._171_._peg_._1753.
- H2O + Xanthosine ⇌ D-Ribose + XAN in the cytosol. Xanthosine ribohydrolase (EC 3.2.2.1, 3.2.2.8), encoded by 1580_._171_._peg_._1338 or 1580_._171_._peg_._2034 or 1580_._171_._peg_._2460.
- H2O + Adenosine ⇌ D-Ribose + Adenine in the cytosol. Adenosine ribohydrolase (EC 3.2.2.1, 3.2.2.7, 3.2.2.8), encoded by 1580_._171_._peg_._1338 or 1580_._171_._peg_._2034 or 1580_._171_._peg_._2460.
- H2O + Inosine ⇌ D-Ribose + HYXN in the cytosol. Inosine ribohydrolase (EC 3.2.2.1, 3.2.2.2, 3.2.2.8), encoded by 1580_._171_._peg_._1338 or 1580_._171_._peg_._2034 or 1580_._171_._peg_._2460.
- H2O + Guanosine ⇌ D-Ribose + Guanine in the cytosol. Guanosine ribohydrolase (EC 3.2.2.1, 3.2.2.8), encoded by 1580_._171_._peg_._1338 or 1580_._171_._peg_._2034 or 1580_._171_._peg_._2460.
- Phosphate + Guanosine ⇌ Guanine + Ribose 1-phosphate in the cytosol. guanosine:phosphate alpha-D-ribosyltransferase (EC 2.4.2.1, 2.4.2.15), encoded by 1580_._171_._peg_._2777.
- PRPP + Guanine → PPi + H+ + GMP in the cytosol. GMP:diphosphate 5-phospho-alpha-D-ribosyltransferase (EC 2.4.2.22, 2.4.2.7, 2.4.2.8), encoded by 1580_._171_._peg_._1198.
- H2O + GMP → Phosphate + Guanosine in the cytosol. Guanosine 5'-monophosphate phosphohydrolase (EC 3.1.3.5), encoded by 1580_._171_._peg_._1753.
- ATP + H+ + GMP ⇌ ADP + GDP in the cytosol. ATP:GMP phosphotransferase (EC 2.7.4.8), encoded by 1580_._171_._peg_._633 or 1580_._171_._peg_._633.
- Phosphate + Deoxyguanosine ⇌ Guanine + deoxyribose-1-phosphate in the cytosol. Deoxyguanosine:orthophosphate ribosyltransferase (EC 2.4.2.1, 2.4.2.4), encoded by 1580_._171_._peg_._2777.
- H2O + H+ + Guanine ⇌ NH3 + XAN in the cytosol. Guanine aminohydrolase (EC 3.5.4.3), encoded by 1580_._171_._peg_._709 or 1580_._171_._peg_._1478.
- PRPP + XAN → PPi + H+ + XMP in the cytosol. XMP:pyrophosphate phosphoribosyltransferase (EC 2.4.2.22, 2.4.2.8), encoded by 1580_._171_._peg_._1198 or 1580_._171_._peg_._2740.
- Phosphate + Xanthosine ⇌ XAN + Ribose 1-phosphate in the cytosol. Xanthosine:orthophosphate ribosyltransferase (EC 2.4.2.-, 2.4.2.1), encoded by 1580_._171_._peg_._2777.
- Phosphate + Adenosine ⇌ Adenine + Ribose 1-phosphate in the cytosol. Adenosine:phosphate alpha-D-ribosyltransferase (EC 2.4.2.1), encoded by 1580_._171_._peg_._2777.
- PRPP + Adenine → PPi + AMP + H+ in the cytosol. AMP:diphosphate phospho-D-ribosyltransferase (EC 2.4.2.7, 2.4.2.8), encoded by 1580_._171_._peg_._153.
- Phosphate + Deoxyadenosine ⇌ Adenine + deoxyribose-1-phosphate in the cytosol. Deoxyadenosine:orthophosphate ribosyltransferase (EC 2.4.2.1), encoded by 1580_._171_._peg_._2777.
- Phosphate + Deoxyinosine ⇌ HYXN + deoxyribose-1-phosphate in the cytosol. Deoxyinosine:orthophosphate ribosyltransferase (EC 2.4.2.1, 2.4.2.4), encoded by 1580_._171_._peg_._2777.
- Phosphate + Urate-3-ribonucleoside ⇌ Urate + Ribose 1-phosphate in the cytosol. urate-3-ribonucleoside:phosphate D-ribosyltransferase (EC 2.4.2.16), encoded by 1580_._171_._peg_._2779.
- ATP + GDP ⇌ ADP + GTP in the cytosol. ATP:GDP phosphotransferase (EC 2.7.4.6), encoded by 1580_._171_._peg_._225.
- H2O + AMP → Phosphate + Adenosine in the cytosol. Adenosine 5'-monophosphate phosphohydrolase (EC 3.1.3.5), encoded by 1580_._171_._peg_._1753.
- ATP + Adenosine ⇌ ADP + AMP + H+ in the cytosol. ATP:adenosine 5'-phosphotransferase (EC 2.7.1.20, 2.7.1.74), encoded by 1580_._171_._peg_._706.
- H2O + H+ + Adenosine → NH3 + Inosine in the cytosol. Adenosine aminohydrolase (EC 3.5.4.4), encoded by 1580_._171_._peg_._1478.
- ATP + IDP ⇌ ADP + ITP in the cytosol. ATP:IDP phosphotransferase (EC 2.7.4.6), encoded by 1580_._171_._peg_._225.
- H2O + ADPribose → AMP + 2 H+ + ribose-5-phosphate in the cytosol. ADPribose ribophosphohydrolase (EC 3.6.1.-, 3.6.1.13, 3.6.1.21), encoded by 1580_._171_._peg_._85.
- H2O + Ureidoglycine ⇌ NH3 + Ureidoglycolate in the cytosol. Ureidoglycine aminohydrolase (EC 3.5.3.-, 3.5.3.26), encoded by 1580_._171_._peg_._1948 or 1580_._171_._peg_._1950.
- ADP + trdrd → H2O + dADP + trdox in the cytosol. 2'-Deoxyadenosine 5'-diphosphate:oxidized-thioredoxin 2'-oxidoreductase (EC 1.17.4.1), encoded by 1580_._171_._peg_._1130 and 1580_._171_._peg_._1131 and 1580_._171_._peg_._1677.
- ATP + H+ + dAMP ⇌ ADP + dADP in the cytosol. ATP:dAMP phosphotransferase (EC 2.7.4.11, 2.7.4.3), encoded by 1580_._171_._peg_._2688.
- ATP + dADP ⇌ ADP + dATP in the cytosol. ATP:dADP phosphotransferase (EC 2.7.4.6), encoded by 1580_._171_._peg_._225.
- ATP + GTP ⇌ AMP + 2 H+ + Guanosine 5'-triphosphate,3'-diphosphate in the cytosol. ATP:GTP 3'-diphosphotransferase (EC 2.7.6.5), encoded by 1580_._171_._peg_._363 or (1580_._171_._peg_._1399 or 1580_._171_._peg_._51).
- H2O + 2',3'-Cyclic AMP → H+ + 3'-AMP in the cytosol. 2',3'-Cyclic AMP 3'-nucleotidohydrolase (EC 3.1.4.16), encoded by 1580_._171_._peg_._2037.
- H2O + 2',3'-Cyclic GMP → H+ + Gp in the cytosol. 2',3'-Cyclic GMP 3'-nucleotidohydrolase (EC 3.1.4.16), encoded by 1580_._171_._peg_._2037.
- GDP + trdrd → H2O + dGDP + trdox in the cytosol. 2'-Deoxyguanosine 5'-diphosphate:oxidized-thioredoxin 2'-oxidoreductase (EC 1.17.4.1), encoded by 1580_._171_._peg_._1130 and 1580_._171_._peg_._1131 and 1580_._171_._peg_._1677.
- ATP + H+ + dGMP ⇌ ADP + dGDP in the cytosol. ATP:(d)GMP phosphotransferase (EC 2.7.4.12, 2.7.4.8), encoded by 1580_._171_._peg_._633 or 1580_._171_._peg_._633.
- ATP + dGDP ⇌ ADP + dGTP in the cytosol. ATP:dGDP phosphotransferase (EC 2.7.4.6), encoded by 1580_._171_._peg_._225.
- ATP + CO2 + NH3 ⇌ ADP + 2 H+ + Carbamoylphosphate in the cytosol. ATP:carbamate phosphotransferase (EC 2.7.2.2), encoded by 1580_._171_._peg_._1949 or 1580_._171_._peg_._2248.
- H2O + 2 H+ + 5-Ureido-4-imidazole carboxylate ⇌ CO2 + NH3 + 5-Amino-4-imidazole carboxylate in the cytosol. rxn03323 (EC 3.5.3.-), encoded by 1580_._171_._peg_._1948 or 1580_._171_._peg_._1950.
- H2O + dGMP → Phosphate + Deoxyguanosine in the cytosol. 2'-Deoxyguanosine 5'-monophosphate phosphohydrolase (EC 3.1.3.5), encoded by 1580_._171_._peg_._1753.
- ATP + Deoxyguanosine ⇌ ADP + H+ + dGMP in the cytosol. ATP:deoxyguanosine 5'-phosphotransferase (EC 2.7.1.113), encoded by ((1580_._171_._peg_._2654 or 1580_._171_._peg_._2835) and (1580_._171_._peg_._2654 or 1580_._171_._peg_._2835)) or (1580_._171_._peg_._2654 or 1580_._171_._peg_._2835).
- ATP + Deoxyadenosine ⇌ ADP + H+ + dAMP in the cytosol. ATP:deoxyadenosine 5'-phosphotransferase (EC 2.7.1.76), encoded by (1580_._171_._peg_._2654 or 1580_._171_._peg_._2835) and (1580_._171_._peg_._2654 or 1580_._171_._peg_._2835).
- H2O + dAMP → Phosphate + Deoxyadenosine in the cytosol. 2'-Deoxyadenosine 5'-monophosphate phosphohydrolase (EC 3.1.3.5), encoded by 1580_._171_._peg_._1753.
- H2O + H+ + Deoxyadenosine → NH3 + Deoxyinosine in the cytosol. Deoxyadenosine aminohydrolase (EC 3.5.4.4), encoded by 1580_._171_._peg_._1478.